One subsystem of Mada85 (Talon-Jost/SynCom), a genome-scale metabolic model of an organism or community that the file does not name: 10 reactions and 3 genes.

- 5-10-Methylenetetrahydrofolate + dUMP -> Dihydrofolate + dTMP in the cytosol. 5,10-Methylenetetrahydrofolate:dUMP C-methyltransferase (EC 2.1.1.45), encoded by gnl_DSMZ_unitig_0_quiver_consensus_2110451_2111266.
- 5-10-Methylenetetrahydrofolate + dUMP + FMNH2 <-> H+ + FMN + Tetrahydrofolate + dTMP in the cytosol. TMDSf (EC 2.1.1.45), encoded by gnl_DSMZ_unitig_0_quiver_consensus_2110451_2111266.
- NAD + Tetrahydrofolate <-> H+ + NADH + Dihydrofolate in the cytosol. 5,6,7,8-Tetrahydrofolate:NAD+ oxidoreductase (EC 1.5.1.3, 1.5.1.4), encoded by gnl_DSMZ_unitig_0_quiver_consensus_2111761_2112231.
- NADP + Tetrahydrofolate <-> H+ + NADPH + Dihydrofolate in the cytosol. 5,6,7,8-Tetrahydrofolate:NADP+ oxidoreductase (EC 1.5.1.3, 1.5.1.4), encoded by gnl_DSMZ_unitig_0_quiver_consensus_2111761_2112231.
- NAD + Dihydrofolate <-> H+ + NADH + Folate in the cytosol. Dihydrofolate:NAD+ oxidoreductase (EC 1.5.1.3, 1.5.1.4), encoded by gnl_DSMZ_unitig_0_quiver_consensus_2111761_2112231.
- H+ + NADPH + Folate -> NADP + Dihydrofolate in the cytosol. Dihydrofolate:NADP+ oxidoreductase (EC 1.5.1.3, 1.5.1.4), encoded by gnl_DSMZ_unitig_0_quiver_consensus_2111761_2112231.
- 2 H+ + 2 NADPH + Folate -> 2 NADP + Tetrahydrofolate in the cytosol. 5,6,7,8-tetrahydrofolate:NADP+ oxidoreductase (EC 1.5.1.3, 1.5.1.4), encoded by gnl_DSMZ_unitig_0_quiver_consensus_2111761_2112231.
- H2O + Glycine + 5-10-Methylenetetrahydrofolate <-> L-Serine + Tetrahydrofolate in the cytosol. 5,10-Methylenetetrahydrofolate:glycine hydroxymethyltransferase (EC 2.1.2.1), encoded by gnl_DSMZ_unitig_0_quiver_consensus_844545_845789.
- L-Serine + H4MPT -> H2O + Glycine + 5,10-Methylenetetrahydromethanopterin in the cytosol. 5,10-methylenetetrahydromethanopterin:glycine hydroxymethyltransferase (EC 2.1.2.1), encoded by gnl_DSMZ_unitig_0_quiver_consensus_844545_845789.
- 2 H+ + 2 NADH + Folate -> 2 NAD + Tetrahydrofolate in the cytosol. 5,6,7,8-Tetrahydrofolate:NAD+ oxidoreductase (EC 1.5.1.3, 1.5.1.4), encoded by gnl_DSMZ_unitig_0_quiver_consensus_2111761_2112231.

Subsystem: dTMP de novo biosynthesis (mitochondrial)